Caccovivens_sp930990975_corn_gapFilled_adapted (ParkinsonLab/Chicken_microbiome): acetylene degradation
Organism: an organism or community that the file does not name
4 reactions and 4 genes.
The model file names no subsystems; reactions are grouped by the subsystem or pathway that their identifiers have in BiGG, VMH, KEGG or MetaCyc, so a group may be only a fragment of its pathway.

1. acetyl-CoA:phosphate acetyltransferase (rxn00173_c0), EC 2.3.1.8
   Phosphate + Acetyl-CoA <-> CoA + Acetylphosphate  (cytosol)
   Genes: k141_49_20961_20008

2. ATP:acetate phosphotransferase (rxn00225_c0), EC 2.7.2.1
   ATP + Acetate <-> ADP + Acetylphosphate  (cytosol)
   Genes: k141_49_19987_18791

3. Glycerol:NAD+ oxidoreductase (rxn00763_c0), EC 1.1.1.21, 1.1.1.139
   NAD + Glycerol <-> H+ + NADH + D-Glyceraldehyde  (cytosol)
   Genes: k141_30_12896_12036 or k141_60_68542_67394

4. Propane-1,3-diol:NAD+ 1-oxidoreductase (rxn01710_c0), EC 1.1.1.202
   H+ + NADH + Propanal <-> NAD + Optal  (cytosol)
   Genes: k141_60_68542_67394